Sulfur metabolism in Paenibacillus graminis
Subsystem of Paenibacillus_graminis_C4D1M (opencobra/cobratoolbox), a genome-scale metabolic model of Paenibacillus graminis. It holds 6 reactions and 18 genes.

1. Sulfate adenyltransferase (SADT2), EC 2.7.7.4
   H2O + ATP + GTP + sulfate -> phosphate + Diphosphate + GDP + 5'-adenylyl sulfate(2-)  (cytosol)
   Genes: g.1267.peg.1869 and g.1267.peg.1807

2. Taurine dioxygenase (TAUDO), EC 1.14.11.17
   2-Oxoglutarate + O2 + Taurine -> H+ + CO2 + Aminoacetaldehyde + Sulfite + Succinate  (cytosol)
   Genes: g.1267.peg.2845 or g.1267.peg.3278

3. Thiosulfate thiol sulfurtransferase (TSULST)
   thiosulfate(2-) + 2 Reduced glutathione <-> Hydrogen sulfide + Sulfite + Oxidized glutathione  (cytosol)
   Genes: g.1267.peg.4104 or g.1267.peg.984

4. FMN-dependent monooxygenase taurine (TFMO2)
   O2 + Reduced FMN + Taurine -> H2O + H+ + Aminoacetaldehyde + Sulfite + FMN  (cytosol)
   Genes: g.1267.peg.4731 or g.1267.peg.3474 or g.1267.peg.1837

5. AMP,sulfite:thioredoxin-disulfide oxidoreductase(adenosine-5'-phosphosulfate-forming) (PAAMOR)
   H2O + (2R,3S,4R,5R)-5-(6-amino-9H-purin-9-yl)-4-hydroxy-2-({[(sulfonatooxy)phosphinato]oxy}methyl)oxolan-3-yl phosphate + Reduced thioredoxin -> 2 H+ + phosphate + AMP + Oxidized thioredoxin + Sulfite  (cytosol)
   Genes: g.1267.peg.1895 and g.1267.peg.1895

6. Thioredoxin reductase (EC 1.8.1.9) (TRDRr)
   H+ + NADPH + Oxidized thioredoxin <-> NADP+ + Reduced thioredoxin  (cytosol)
   Genes: g.1267.peg.5059 or g.1267.peg.278 or g.1267.peg.6575 or g.1267.peg.2182 or g.1267.peg.4496 or g.1267.peg.1118 or g.1267.peg.1975 or g.1267.peg.6542

Genes: g.1267.peg.1895, g.1267.peg.1869, g.1267.peg.1807, g.1267.peg.2845, g.1267.peg.3278, g.1267.peg.4731, g.1267.peg.3474, g.1267.peg.1837, g.1267.peg.5059, g.1267.peg.278, g.1267.peg.6575, g.1267.peg.2182, g.1267.peg.4496, g.1267.peg.1118, g.1267.peg.1975, g.1267.peg.6542, g.1267.peg.4104, g.1267.peg.984